One subsystem of AGORA2 Escherichia coli 2 4168, a genome-scale metabolic model of Escherichia coli 2 4168, version 2.01: 39 reactions and 37 genes.

reaction | equation | compartment | EC | gene rule | PMID
R07384 | CMP + 2 H+ + Plasmenylethanolamine ⇌ 1-Alkenyl-2-acylglycerol + CDP-ethanolamine(1-) | cytosol | - | EC24168_RS05480 or WP_000964131.1 | -
Ethanolamine ammonia-lyase | Ethanolamine → Acetaldehyde + Ammonium | cytosol | 4.3.1.7 | (EC24168_RS15220 or WP_000769961.1) or (WP_000372316.1 or EC24168_RS15225) or (EC24168_RS01575 or WP_000423742.1) | -
Ethanolamine phosphorylase | Ethanolamine + phosphate → (2-Aminoethyl)phosphonate + Hydrogen peroxide | cytosol | 4.99.1.- | EC24168_RS10690 | -
glucosamine-1-phosphate N-acetyltransferase | Acetyl-CoA + D-Glucosamine 1-phosphate → N-Acetyl-D-glucosamine 1-phosphate + CoA + H+ | cytosol | 2.3.1.157 | 869690.4.2764_5_4.peg | -
glutamine synthetase (uaaAgld) | ATP + Ammonium + Undecaprenyl-diphospho-N-acetylmuramoyl-(N-acetylglucosamine)-L-alanyl-D-glutamyl-L-lysyl-D-alanyl-D-alanine → ADP + H+ + phosphate + Undecaprenyl-diphospho-N-acetylmuramoyl-(N-acetylglucosamine)-L-alanyl-D-glutaminyl-L-lysyl-D-alanyl-D-alanine | cytosol | 6.3.1.2 | EC24168_RS08190 | -
3-hydroxybutyryl-CoA dehydrogenase | 3-hydroxyadipyl-CoA + NAD+ → 2 H+ + NADH + 3-Oxoadipyl-CoA | cytosol | 1.1.1.157 | - | -
Hexadecanoyl(palmitoyl)-glycerol-3-phosphate O-acyltransferase | Glycerol 3-phosphate + fa6coa,Iso-C16:0 CoA Isohexadecanoyl-CoA ⇌ 1-hexadecanoyl-sn-glycerol 3-phosphate + CoA | cytosol | - | (EC24168_RS07500 or WP_001272796.1) or (EC24168_RS01780 and EC24168_RS12175) | -
phosphoglucosamine mutase | D-Glucosamine 1-phosphate ⇌ D-Glucosamine 6-phosphate | cytosol | 5.4.2.10 | 869690.4.2190_3.peg | -
Stearoyl-glycerol-3-phosphate O-acyltransferase | Glycerol 3-phosphate + Stearoyl-CoA (n-C18:0CoA) → 1-octadecanoyl-sn-glycerol 3-phosphate + CoA | cytosol | - | (EC24168_RS07500 or WP_001272796.1) or (EC24168_RS12175 and EC24168_RS01780) | -
Tetradecanoyl-CoA(myristoyl)-glycerol-3-phosphate O-acyltransferase | Glycerol 3-phosphate + Tetradecanoyl-CoA (n-C14:0CoA) ⇌ 1-tetradecanoyl-sn-glycerol 3-phosphate + CoA | cytosol | - | (EC24168_RS07500 or WP_001272796.1) or (EC24168_RS01780 and EC24168_RS12175) | -
dTDP-4-amino-4,6-dideoxy-D-glucose transaminase | dTDP-4-dehydro-6-deoxy-alpha-D-glucose(2-) + L-glutamate → 2-Oxoglutarate + dTDP-4-amino-4,6-dideoxy-D-galactose | cytosol | 2.6.1.59 | EC24168_RS08580 | -
dTDP-4-amino-4,6-dideoxy-D-glucose acetyltransferase | Acetyl-CoA + dTDP-4-amino-4,6-dideoxy-D-galactose → CoA + dTDP-4-acetamido-4,6-dideoxy-D-galactose + H+ | cytosol | 2.3.1.210 | EC24168_RS08585 | -
DTDP-4-Dehydrorhamnose 3, 5-Epimerase | dTDP-4-dehydro-6-deoxy-alpha-D-glucose(2-) → dTDP-4-dehydro-6-deoxy-L-mannose(2-) | cytosol | 5.1.3.13 | - | -
myristoyl-lipoteichoic acid synthesis (n=24), linked, N-acetylglucosamine substituted | Myristoyllipoteichoic acid (n=24), linked, unsubstituted + 24 UDP-N-acetyl-alpha-D-glucosamine(2-) ⇌ 24 H+ + Myristoyllipoteichoic acid (n=24), linked, N-acetyl-D-glucosamine + 24 UDP | cytosol | 2.7.8.- | EC24168_RS08615 | -
palmitoyl-lipoteichoic acid synthesis (n=24), linked, N-acetylglucosamine substituted | Palmitoyllipoteichoic acid (n=24), linked, unsubstituted + 24 UDP-N-acetyl-alpha-D-glucosamine(2-) ⇌ 24 H+ + Palmitoyllipoteichoic acid (n=24), linked, N-acetyl-D-glucosamine + 24 UDP | cytosol | 2.7.8.- | EC24168_RS08615 | -
stearoyl-lipoteichoic acid synthesis (n=24), linked, N-acetylglucosamine substituted | Stearoyllipoteichoic acid (n=24), linked, unsubstituted + 24 UDP-N-acetyl-alpha-D-glucosamine(2-) ⇌ 24 H+ + Stearoyllipoteichoic acid (n=24), linked, N-acetyl-D-glucosamine + 24 UDP | cytosol | 2.7.8.- | EC24168_RS08615 | -
anteisopentadecanoyl-lipoteichoic acid synthesis (n=24), linked, N-acetylglucosamine substituted | Anteisopentadecanoyllipoteichoic acid (n=24), linked, unsubstituted + 24 UDP-N-acetyl-alpha-D-glucosamine(2-) ⇌ Anteisopentadecanoyllipoteichoic acid (n=24), linked, N-acetyl-D-glucosamine + 24 H+ + 24 UDP | cytosol | 2.7.8.- | EC24168_RS08615 | -
anteisoheptadecanoyl-lipoteichoic acid synthesis (n=24), linked, N-acetylglucosamine substituted | Anteisoheptadecanoyllipoteichoic acid (n=24), linked, unsubstituted + 24 UDP-N-acetyl-alpha-D-glucosamine(2-) ⇌ Anteisoheptadecanoyllipoteichoic acid (n=24), linked, N-acetyl-D-glucosamine + 24 H+ + 24 UDP | cytosol | 2.7.8.- | EC24168_RS08615 | -
isotetradecanoyl-lipoteichoic acid synthesis (n=24), linked, N-acetylglucosamine substituted | Isotetradecanoyllipoteichoic acid (n=24), linked, unsubstituted + 24 UDP-N-acetyl-alpha-D-glucosamine(2-) ⇌ 24 H+ + Isotetradecanoyllipoteichoic acid (n=24), linked, N-acetyl-D-glucosamine + 24 UDP | cytosol | 2.7.8.- | EC24168_RS08615 | -
isopentadecanoyl-lipoteichoic acid synthesis (n=24), linked, N-acetylglucosamine substituted | Isopentadecanoyllipoteichoic acid (n=24), linked, unsubstituted + 24 UDP-N-acetyl-alpha-D-glucosamine(2-) ⇌ 24 H+ + Isopentadecanoyllipoteichoic acid (n=24), linked, N-acetyl-D-glucosamine + 24 UDP | cytosol | 2.7.8.- | EC24168_RS08615 | -
isohexadecanoyl-lipoteichoic acid synthesis (n=24), linked, N-acetylglucosamine substituted | Isohexadecanoyllipoteichoic acid (n=24), linked, unsubstituted + 24 UDP-N-acetyl-alpha-D-glucosamine(2-) ⇌ 24 H+ + Isohexadecanoyllipoteichoic acid (n=24), linked, N-acetyl-D-glucosamine + 24 UDP | cytosol | 2.7.8.- | EC24168_RS08615 | -
isoheptadecanoyl-lipoteichoic acid synthesis (n=24), linked, N-acetylglucosamine substituted | Isoheptadecanoyllipoteichoic acid (n=24), linked, unsubstituted + 24 UDP-N-acetyl-alpha-D-glucosamine(2-) ⇌ 24 H+ + Isoheptadecanoyllipoteichoic acid (n=24), linked, N-acetyl-D-glucosamine + 24 UDP | cytosol | 2.7.8.- | EC24168_RS08615 | -
UDP-N-acetylenolpyruvoylglucosamine reductase | H+ + NADPH + UDP-N-acetyl-3-O-(1-carboxyvinyl)-D-glucosamine → NADP+ + UDP-N-acetylmuramate | cytosol | 1.1.1.158 | WP_001016699.1 or EC24168_RS19765 | -
UDP-N-acetylmuramoyl-L-alanine synthetase | L-alanine + ATP + UDP-N-acetylmuramate → ADP + H+ + phosphate + UDP-N-acetylmuramoyl-L-alanine | cytosol | 6.3.2.8 | EC24168_RS05460 or (WP_000044843.1 or WP_000919231.1) | -
UDP-N-acetylmuramoyl-L-alanyl-D-glutamate synthetase | ATP + D-Glutamate + UDP-N-acetylmuramoyl-L-alanine → ADP + H+ + phosphate + UDP-N-acetylmuramoyl-L-alanyl-D-glutamate | cytosol | 6.3.2.9 | EC24168_RS05475 | -
UDP-N-acetylmuramoyl-L-alanyl-D-glutamate:L-lysine ligase | ATP + L-lysine + UDP-N-acetylmuramoyl-L-alanyl-D-glutamate ⇌ ADP + H+ + phosphate + UDP-N-acetylmuramoyl-L-alanyl-alpha-D-glutamyl-L-lysine | cytosol | - | EC24168_RS12950 or WP_000192748.1 | -
UDP-N-acetylmuramoyl-L-alanyl-D-glutamyl-meso-2,6-diaminopimelate synthetase | meso-2,6-Diaminoheptanedioate + ATP + UDP-N-acetylmuramoyl-L-alanyl-D-glutamate → ADP + H+ + phosphate + UDP-N-acetylmuramoyl-L-alanyl-D-gamma-glutamyl-meso-2,6-diaminopimelate | cytosol | 6.3.2.13 | EC24168_RS05490 | -
UDP-N-acetylmuramoyl-L-alanyl-D-glutamyl-meso-2,6-diaminopimeloyl-D-alanyl-D-alanine synthetase | D-Alanyl-D-alanine + ATP + UDP-N-acetylmuramoyl-L-alanyl-D-gamma-glutamyl-meso-2,6-diaminopimelate → ADP + H+ + phosphate + UDP-N-acetylmuramoyl-L-alanyl-D-glutamyl-meso-2,6-diaminopimeloyl-D-alanyl-D-alanine | cytosol | 6.3.2.15 | - | -
phospho-N-acetylmuramoyl-pentapeptide-transferase (meso-2,6-diaminopimelate) | Undecaprenyl phosphate + UDP-N-acetylmuramoyl-L-alanyl-D-glutamyl-meso-2,6-diaminopimeloyl-D-alanyl-D-alanine → Undecaprenyl-diphospho-N-acetylmuramoyl-L-alanyl-D-glutamyl-meso-2,6-diaminopimeloyl-D-alanyl-D-alanine + UMP | cytosol | 2.7.8.13 | WP_000964131.1 or EC24168_RS05480 | -
UDP-N-acetylglucosamine-N-acetylmuramyl-(pentapeptide)pyrophosphoryl-undecaprenol N-acetylglucosamine transferase | UDP-N-acetyl-alpha-D-glucosamine(2-) + Undecaprenyl-diphospho-N-acetylmuramoyl-L-alanyl-D-glutamyl-meso-2,6-diaminopimeloyl-D-alanyl-D-alanine → H+ + Undecaprenyl-diphospho-N-acetylmuramoyl-(N-acetylglucosamine)-L-ala-D-glu-meso-2,6-diaminopimeloyl-D-ala-D-ala + UDP | cytosol | 2.4.1.227 | EC24168_RS05465 or WP_000016547.1 | -
glutamine synthetase (uaagmda) | ATP + Ammonium + Undecaprenyl-diphospho-N-acetylmuramoyl-(N-acetylglucosamine)-L-ala-D-glu-meso-2,6-diaminopimeloyl-D-ala-D-ala → ADP + H+ + phosphate + Undecaprenyl-diphospho-N-acetylmuramoyl-(N-acetylglucosamine)-L-alanyl-D-glutaminyl-meso-2,6-diaminopimeloyl-D-alanyl-D-alanine | cytosol | 6.3.1.2 | EC24168_RS08190 | -
Peptidoglycan subunit synthesis | Peptidoglycan polymer (n-1 subunits) + H+ + Undecaprenyl-diphospho-N-acetylmuramoyl-(N-acetylglucosamine)-L-ala-D-glu-meso-2,6-diaminopimeloyl-D-ala-D-ala → Peptidoglycan polymer (n subunits) + CO2 + Undecaprenyl diphosphate | cytosol | - | EC24168_RS05200 or EC24168_RS10560 | -
undecaprenyl-diphosphatase | H2O + Undecaprenyl diphosphate → H+ + phosphate + Undecaprenyl phosphate | cytosol | 3.6.1.27 | WP_001281927.1 or WP_001373784.1 or EC24168_RS12185 | -
UDP-N-acetylglucosamine:undecaprenylphosphate N-acetylglucosamine -1-phosphate transferase | UDP-N-acetyl-alpha-D-glucosamine(2-) + Undecaprenyl phosphate → UMP + Undecaprenyl diphospho N-acetyl-glucosamine | cytosol | 2.7.8.33 | EC24168_RS08615 | -
phospho-N-acetylmuramoyl-pentapeptide-transferase (gamma-glutamate) | UDP-N-acetylmuramoyl-L-alanyl-gamma-D-glutamyl-L-lysyl-D-alanyl-D-alanine + Undecaprenyl phosphate → Undecaprenyl-diphospho-N-acetylmuramoyl-L-alanyl-gamma-D-glutamyl-L-lysyl-D-alanyl-D-alanine + UMP | cytosol | 2.7.8.13 | WP_000964131.1 or EC24168_RS05480 | -
UDP-N-acetylglucosamine-N-acetylmuramyl-(pentapeptide)pyrophosphoryl-undecaprenol N-acetylglucosamine transferase | Undecaprenyl-diphospho-N-acetylmuramoyl-L-alanyl-gamma-D-glutamyl-L-lysyl-D-alanyl-D-alanine + UDP-N-acetyl-alpha-D-glucosamine(2-) → H+ + Undecaprenyl-diphospho-N-acetylmuramoyl-(N-acetylglucosamine)-L-alanyl-gamma-D-glutamyl-L-lysyl-D-alanyl-D-alanine + UDP | cytosol | 2.4.1.227 | EC24168_RS05465 or WP_000016547.1 | -
glutamine synthetase (uaaGgla) | ATP + Ammonium + Undecaprenyl-diphospho-N-acetylmuramoyl-(N-acetylglucosamine)-L-alanyl-gamma-D-glutamyl-L-lysyl-D-alanyl-D-alanine → ADP + H+ + phosphate + Undecaprenyl-diphospho-N-acetylmuramoyl-(N-acetylglucosamine)-L-alanyl-D-isoglutaminyl-L-lysyl-D-alanyl-D-alanine | cytosol | 6.3.1.2 | EC24168_RS08190 | -
Undecaprenyl diphosphate synthase | Farnesyl diphosphate + 8 Isopentenyl diphosphate → 8 Diphosphate + Undecaprenyl diphosphate | cytosol | 2.5.1.31 | EC24168_RS05085 | -
URFGTT | 2-Octaprenyl-6-methoxy-1,4-benzoquinone + S-Adenosyl-L-methionine → 2-Octaprenyl-3-methyl-6-methoxy-1,4-benzoquinone + S-Adenosyl-L-homocysteine + H+ | cytosol | 2.1.1.- | 869690.4.2853_13.peg | -

Subsystem: Cell wall biosynthesis